39490.0 (lanl/friendlyNets): L-methionine biosynthesis I
Organism: Eubacterium ramulus
3 reactions.
The model file names no subsystems; reactions are grouped by the subsystem or pathway that their identifiers have in BiGG, VMH, KEGG or MetaCyc, so a group may be only a fragment of its pathway.

1. rxn42332_c0
   (2R)-2-azaniumyl-4-{[(2R)-2-azaniumyl-2-carboxylatoethyl]sulfanyl}butanoate → Homocysteine + Dehydroalanine  (cytosol)

2. rxn41492_c0
   Dehydroalanine → 2-iminiopropanoate  (cytosol)

3. rxn44493_c0
   H2O + 2-iminiopropanoate → NH3 + Pyruvate  (cytosol)